Threonine and Lysine Metabolism in an organism or community that the file does not name
Subsystem of A3R06 (sirno/niche_expansion_data), a genome-scale metabolic model of an organism or community that the file does not name. It holds 12 reactions and 16 genes.
The model file names no subsystems; reactions are grouped by the subsystem or pathway that their identifiers have in BiGG, VMH, KEGG or MetaCyc, so a group may be only a fragment of its pathway.

1. Aspartate kinase (ASPK), EC 2.7.2.4
   L-Aspartate + ATP ⇌ 4-Phospho-L-aspartate + ADP  (cytosol)
   Genes: SEED_fig_6666666_289160_peg_1166 or SEED_fig_6666666_289160_peg_24

2. Aspartate-semialdehyde dehydrogenase (ASAD), EC 1.2.1.11
   L-Aspartate 4-semialdehyde + NADP+ + Phosphate ⇌ 4-Phospho-L-aspartate + H+ + NADPH  (cytosol)
   Genes: SEED_fig_6666666_289160_peg_2592

3. L-allo-threonine dehydrogenase (ATHRDHr), EC 1.1.1.381
   L-Allo-threonine + NADP+ ⇌ L-2-Amino-3-oxobutanoate + H+ + NADPH  (cytosol)

4. Homoserine dehydrogenase (NADPH) (HSDy), EC 1.1.1.3
   L-Homoserine + NADP+ ⇌ L-Aspartate 4-semialdehyde + H+ + NADPH  (cytosol)
   Genes: SEED_fig_6666666_289160_peg_2930

5. Dihydrodipicolinate synthase (DHDPS)
   L-Aspartate 4-semialdehyde + Pyruvate → 2,3-Dihydrodipicolinate + H+ + 2 H2O  (cytosol)
   Genes: SEED_fig_6666666_289160_peg_2235 or SEED_fig_6666666_289160_peg_2477 or SEED_fig_6666666_289160_peg_3238

6. Dihydrodipicolinate reductase (NADPH) (DHDPRy), EC 1.3.1.26
   2,3-Dihydrodipicolinate + H+ + NADPH → NADP+ + 2,3,4,5-Tetrahydrodipicolinate  (cytosol)
   Genes: SEED_fig_6666666_289160_peg_4297

7. Tetrahydrodipicolinate succinylase (THDPS), EC 2.3.1.117
   H2O + Succinyl-CoA + 2,3,4,5-Tetrahydrodipicolinate → CoA + N-Succinyl-2-L-amino-6-oxoheptanedioate  (cytosol)
   Genes: SEED_fig_6666666_289160_peg_4174

8. Succinyldiaminopimelate transaminase (SDPTA), EC 2.6.1.17
   2-Oxoglutarate + N-Succinyl-LL-2,6-diaminoheptanedioate ⇌ L-Glutamate + N-Succinyl-2-L-amino-6-oxoheptanedioate  (cytosol)
   Genes: SEED_fig_6666666_289160_peg_155 or SEED_fig_6666666_289160_peg_4267

9. Succinyl-diaminopimelate desuccinylase (SDPDS), EC 3.5.1.18
   H2O + N-Succinyl-LL-2,6-diaminoheptanedioate → LL-2,6-Diaminoheptanedioate + Succinate  (cytosol)
   Genes: SEED_fig_6666666_289160_peg_4161 or SEED_fig_6666666_289160_peg_933

10. Diaminopimelate epimerase (DAPE), EC 5.1.1.7
   LL-2,6-Diaminoheptanedioate ⇌ Meso-2,6-Diaminoheptanedioate  (cytosol)
   Genes: SEED_fig_6666666_289160_peg_3962

11. Diaminopimelate decarboxylase (DAPDC), EC 4.1.1.20
   Meso-2,6-Diaminoheptanedioate + H+ → CO2 + L-Lysine  (cytosol)
   Genes: SEED_fig_6666666_289160_peg_761

12. Threonine synthase (THRS), EC 4.2.3.1
   H2O + O-Phospho-L-homoserine → Phosphate + L-Threonine  (cytosol)
   Genes: SEED_fig_6666666_289160_peg_3404